One subsystem of Burkholderia.gladioli_7_model (LanCong07/maize), a genome-scale metabolic model of Burkholderia gladioli: 23 reactions and 5 genes.
The model file names no subsystems; reactions are grouped by the subsystem or pathway that their identifiers have in BiGG, VMH, KEGG or MetaCyc, so a group may be only a fragment of its pathway.

reaction | equation | compartment | EC | gene rule | PMID
Adenylate kinase | AMP + ATP <-> 2 ADP | cytosol | 2.7.4.3 | - | -
Ap4A synthetase | 2 ATP + H+ -> P1,P4-Bis(5'-adenosyl) tetraphosphate + Diphosphate | cytosol | 2.7.7 | bin2_fa_13 | -
Ap4A hydrolase | P1,P4-Bis(5'-adenosyl) tetraphosphate + H2O -> 2 ADP + 2 H+ | cytosol | 3.6.1.41 | - | -
Cytidylate kinase (CMP) | ATP + CMP <-> ADP + CDP | cytosol | 2.7.4.14, 2.7.4.25 | - | -
Nucleoside-diphosphate kinase (ATP:CDP) | ATP + CDP <-> ADP + CTP | cytosol | 2.7.4.6 | - | -
Ribonucleoside triphosphate reductase  CTP | CTP + Reduced thioredoxin -> DCTP + H2O + Oxidized thioredoxin | cytosol | 1.17.4.2 | - | -
Nucleoside-diphosphate kinase (ATP:dCDP) | ATP + DCDP <-> ADP + DCTP | cytosol | 2.7.4.6 | - | -
Ribonucleoside-diphosphate reductase (CDP) | CDP + Reduced thioredoxin -> DCDP + H2O + Oxidized thioredoxin | cytosol | 1.17.4.1 | bin2_fa_51 | -
DTMP kinase | ATP + DTMP <-> ADP + DTDP | cytosol | 2.7.4.12, 2.7.4.13, 2.7.4.9 | - | -
RE2954 | DTDP + H+ + Phosphoenolpyruvate -> DTTP + Pyruvate | cytosol | - | - | -
Guanylate kinase (GMP:ATP) | ATP + GMP <-> ADP + GDP | cytosol | 2.7.4.8 | - | -
Hypoxanthine dehydrogenase | H2O + Hypoxanthine + NAD+ -> H+ + NADH + Xanthine | cytosol | 1.17.1.4 | bin2_fa_10 or bin2_fa_5 | -
Xanthine dehydrogenase | H2O + NAD+ + Xanthine -> H+ + NADH + Urate | cytosol | 1.17.1.4 | bin2_fa_10 or bin2_fa_5 | -
Nucleoside-diphosphate kinase (ATP:UDP) | ATP + UDP <-> ADP + UTP | cytosol | 2.7.4.6 | - | -
5'-nucleotidase (IMP) | H2O + IMP -> Inosine + Phosphate | cytosol | 3.1.3.5, 3.1.3.99 | - | -
5'-nucleotidase (AMP) | AMP + H2O -> Adenosine + Phosphate | cytosol | 3.1.3.5 | - | -
Nucleoside-triphosphatase (GTP) | GTP + H2O -> GDP + H+ + Phosphate | cytosol | 3.6.1.15, 3.6.1.5, 3.6.5.1, 3.6.5.2, 3.6.5.3, 3.6.5.4, 3.6.5.5, 3.6.5.6 | bin2_fa_49 | -
Ribonucleoside-diphosphate reductase (ADP) | ADP + Reduced thioredoxin -> DADP + H2O + Oxidized thioredoxin | cytosol | 1.17.4.1 | bin2_fa_51 | -
Ribonucleoside-diphosphate reductase (GDP) | GDP + Reduced thioredoxin -> DGDP + H2O + Oxidized thioredoxin | cytosol | 1.17.4.1 | bin2_fa_51 | -
Ribonucleoside-diphosphate reductase (UDP) | Reduced thioredoxin + UDP -> DUDP + H2O + Oxidized thioredoxin | cytosol | 1.17.4.1 | bin2_fa_51 | -
Uridylate kinase (dUMP) | ATP + DUMP <-> ADP + DUDP | cytosol | 2.7.4.13, 2.7.4.4, 2.7.4.9 | - | -
Ribonucleoside triphosphate reductase  ATP | ATP + Reduced thioredoxin -> DATP + H2O + Oxidized thioredoxin | cytosol | 1.17.4.2 | - | -
UMP kinase | ATP + UMP <-> ADP + UDP | cytosol | 2.7.4.14, 2.7.4.22, 2.7.4.4 | - | -

Subsystem: Nucleotide Salvage Pathway